Tryptophan metabolism in Streptococcus mutans KK21
Subsystem of AGORA2 Streptococcus mutans KK21, a genome-scale metabolic model of Streptococcus mutans KK21, version 2.01. It holds 15 reactions and 14 genes.

1. 5-Hydroxy-L-Tryptophan Decarboxy-Lyase (5HLTDL), EC 4.1.1.28
   5-hydroxy-L-tryptophan + proton → Carbon dioxide + Serotonin  (cytosol)
   Genes: D817_RS06470 or WP_002263316.1

2. 5-Hydroxykynurenamine Decarboxy-Lyase (5HXKYNDCL), EC 4.1.1.28
   5-hydroxykynurenine + proton → 5-Hydroxykynurenamine + Carbon dioxide  (cytosol)
   Genes: D817_RS06470 or WP_002263316.1

3. Acetyl Coenzyme A C-Acetyltransferase (ACACT1r), EC 2.3.1.9
   2 Acetyl-CoA ⇌ Acetoacetyl-CoA + Coenzyme A  (cytosol)

4. anthranilate synthase (ANS), EC 4.1.3.27
   chorismate + L-glutamine → anthranilate + L-glutamate + proton + Pyruvate  (cytosol)
   Genes: D817_RS07265 and D817_RS07260

5. anthranilate phosphoribosyltransferase (ANPRT), EC 2.4.2.18
   anthranilate + 5-Phospho-alpha-D-ribose 1-diphosphate → Diphosphate + N-(5-Phospho-D-ribosyl)anthranilate  (cytosol)
   Genes: D817_RS07255 or trpD

6. phosphoribosylanthranilate isomerase (PRAI), EC 5.3.1.24
   N-(5-Phospho-D-ribosyl)anthranilate ⇌ 1-(2-Carboxyphenylamino)-1-deoxy-D-ribulose 5-phosphate  (cytosol)
   Genes: D817_RS07245

7. indole-3-glycerol-phosphate synthase (IGPS), EC 4.1.1.48
   1-(2-Carboxyphenylamino)-1-deoxy-D-ribulose 5-phosphate + proton → C-(3-Indolyl)-glycerol 3-phosphate + Carbon dioxide + Water  (cytosol)
   Genes: D817_RS07250

8. tryptophan synthase (indoleglycerol phosphate) (TRPS1), EC 4.2.1.20
   C-(3-Indolyl)-glycerol 3-phosphate + L-serine → Glyceraldehyde 3-phosphate + Water + L-tryptophan  (cytosol)
   Genes: D817_RS07235 and D817_RS07240

9. (1S,2R)-1-C-(indol-3-yl)glycerol 3-phosphate (TRPS3r), EC 4.2.1.20
   C-(3-Indolyl)-glycerol 3-phosphate ⇌ Glyceraldehyde 3-phosphate + Indole  (cytosol)
   Genes: D817_RS07240 and D817_RS07235

10. tryptophan synthase (indole) (TRPS2), EC 4.2.1.122, 4.2.1.20
   Indole + L-serine → Water + L-tryptophan  (cytosol)
   Genes: D817_RS07240 and D817_RS07235

11. L-Tryptophan Decarboxy-Lyase (LTDCL), EC 4.1.1.28
   proton + L-tryptophan → Carbon dioxide + Tryptamine  (cytosol)
   Genes: D817_RS06470 or WP_002263316.1

12. anthranilate synthase 2 (ANS2), EC 4.1.3.27
   chorismate + Ammonium → anthranilate + Water + proton + Pyruvate  (cytosol)
   Genes: D817_RS07260 and D817_RS07265

13. 5-(2-Formylethyl)-4,6-dihydroxypicolinate: NADP+ Oxidoreductase (FEDHPNTOR)
   5-(beta-Formylethyl)-4,6-dihydroxypicolinate + Water + Nicotinamide adenine dinucleotide phosphate ⇌ 5-(beta-Carboxyethyl)-4,6-dihydroxypicolinate + 2 proton + Nicotinamide adenine dinucleotide phosphate - reduced  (cytosol)
   Genes: I6L88_RS04405 or D817_RS05270

14. 5-(2-Formylethyl)-4,6-dihydroxypicolinate: NAD+ Oxidoreductase (FEDHPOR)
   5-(beta-Formylethyl)-4,6-dihydroxypicolinate + Water + Nicotinamide adenine dinucleotide ⇌ 5-(beta-Carboxyethyl)-4,6-dihydroxypicolinate + 2 proton + Nicotinamide adenine dinucleotide - reduced  (cytosol)
   Genes: I6L88_RS04405 or D817_RS05270

15. 3-Hydroxy-L-glutamate 1-carboxy-lyase (HGLUCL)
   3-Hydroxy-L-glutamate + proton ⇌ 4-Amino-3-hydroxybutanoate + Carbon dioxide  (cytosol)
   Genes: WP_002263596.1 or D817_RS09065

Genes: D817_RS06470, WP_002263316.1, D817_RS07255, trpD, D817_RS07265, D817_RS07260, I6L88_RS04405, D817_RS05270, WP_002263596.1, D817_RS09065, D817_RS07250, D817_RS07245, D817_RS07235, D817_RS07240